E. coli iJR904 (bioasp/meneco-pp): Glycine, serine, alanine, and threonine metabolism
Organism: an organism or community that the file does not name
3 reactions.
The model file names no subsystems; reactions are grouped by the subsystem or pathway that their identifiers have in BiGG, VMH, KEGG or MetaCyc, so a group may be only a fragment of its pathway.

1. GHMT2
   ser-L + 5,6,7,8-Tetrahydrofolate -> 5,10-Methylenetetrahydrofolate + H2O + Glycine  (cytosol)

2. THRAr
   thr-L <-> Acetaldehyde + Glycine  (cytosol)

3. GLYATi
   L-2-Amino-3-oxobutanoate + CoA -> Glycine + Acetyl-CoA  (cytosol)